One subsystem of starting_model (opencobra/cobratoolbox), a genome-scale metabolic model of Homo sapiens: 24 reactions and 20 genes.

1. Acetylornithine deacetylase, EC 3.5.1.14, 3.5.1.16
   H2O + N2-Acetyl-L-ornithine → Acetate + Ornithine  (cytosol)
   Genes: ACY1

2. Glycine amidinotransferase (c), EC 2.1.4.1
   Glycine + L-argininium(1+) ⇌ Ornithine + guanidinoacetic acid  (cytosol)
   Genes: GATM

3. Guanidinoacetate N-methyltransferase (c), EC 2.1.1.2
   S-Adenosyl-L-methionine + guanidinoacetic acid ⇌ H+ + S-Adenosyl-L-homocysteine + creatine  (cytosol)
   Genes: (GAMT) or (GAMT)

4. ATP Creatine kinase (c), EC 2.7.3.2
   ATP(4-) + creatine ⇌ ADP + N-phosphocreatinate(2-)  (cytosol)
   Genes: (CKB) or (CKM) and (CKB) or (CKM)

5. Creatinine synthase
   N-phosphocreatinate(2-) → H+ + phosphate + creatinine  (cytosol)

6. Creatine transport to/from mitochondria via diffusion
   creatine [cytosol] → creatine [mitochondrion]

7. ATP Creatine kinase, EC 2.7.3.2
   ATP(4-) + creatine ⇌ ADP + N-phosphocreatinate(2-)  (mitochondrion)
   Genes: (CKMT1B) or (CKMT2)

8. Phosphocreatine transport to/from mitochondria via diffusion
   N-phosphocreatinate(2-) [mitochondrion] → N-phosphocreatinate(2-) [cytosol]

9. Ornithine Decarboxylase, EC 4.1.1.17
   H+ + Ornithine → CO2 + Putrescine  (cytosol)
   Genes: ODC1

10. Spermidine synthase, EC 2.5.1.16
   S-Adenosylmethioninamine + Putrescine → H+ + 5-Methylthioadenosine + Spermidine  (cytosol)
   Genes: SRM

11. Spermine synthase, EC 2.5.1.16, 2.5.1.22
   S-Adenosylmethioninamine + Spermidine → H+ + 5-Methylthioadenosine + spermine(4+)  (cytosol)
   Genes: SMS

12. N acetyl g glutamyl phosphate reductase  irreversible  mitochondrial, EC 1.2.1.38
   H+ + NADPH + N-Acetyl-L-glutamyl 5-phosphate → NADP+ + phosphate + N-Acetyl-L-glutamate 5-semialdehyde  (mitochondrion)
   Genes: ALDH18A1

13. Arginase, EC 3.5.3.1
   H2O + L-argininium(1+) → Ornithine + Urea  (cytosol)
   Genes: ARG1

14. Urea transport via diffusion
   Urea [cytosol] ⇌ Urea [mitochondrion]
   Genes: AQP9

15. Arginase (m), EC 3.5.3.1
   H2O + L-argininium(1+) → Urea + Ornithine  (mitochondrion)
   Genes: ARG2

16. Ornithine carbamoyltransferase, irreversible, EC 2.1.3.3
   Ornithine + Carbamoyl phosphate → H+ + phosphate + L-citrulline  (mitochondrion)
   Genes: OTC

17. L-Ornithine:2-oxo-acid aminotransferase, EC 2.6.1.13
   2-Oxoglutarate + Ornithine ⇌ L-glutamate(1-) + L-Glutamate 5-semialdehyde  (mitochondrion)
   Genes: OAT

18. N acteylglutamate synthase  mitochondrial, EC 2.3.1.1
   L-glutamate(1-) + Acetyl-CoA → H+ + CoA + N-Acetyl-L-glutamate  (mitochondrion)
   Genes: NAGS

19. Glutamate 5-kinase (m), EC 2.7.2.11
   L-glutamate(1-) + ATP(4-) → ADP + L-Glutamate 5-phosphate  (mitochondrion)
   Genes: ALDH18A1

20. Glutamate-5-semialdehyde dehydrogenase, mitochondria, EC 1.2.1.41
   H+ + NADPH + L-Glutamate 5-phosphate → NADP+ + phosphate + L-Glutamate 5-semialdehyde  (mitochondrion)
   Genes: ALDH18A1

21. L-glutamate 5-semialdehyde dehydratase (spontaneous)
   L-Glutamate 5-semialdehyde → H2O + H+ + 1-Pyrroline-5-carboxylate  (cytosol)

22. Pyrroline-5-carboxylate reductase, EC 1.5.1.2
   2 H+ + NADPH + 1-Pyrroline-5-carboxylate → NADP+ + L-proline  (cytosol)
   Genes: (PYCR2) or (PYCR3)

23. Pyrroline-5-carboxylate reductase(nadh), EC 1.5.1.2, 1.5.99.8
   2 H+ + NADH + 1-Pyrroline-5-carboxylate → NAD+ + L-proline  (cytosol)
   Genes: (PYCR2) or (PYCR3)

24. Sarcosine dehydrogenase (m)
   FAD + Sarcosine + 5,6,7,8-Tetrahydrofolate → FADH2 + Glycine + 5,10-Methylenetetrahydrofolate  (mitochondrion)
   Genes: SARDH

Subsystem: Urea cycle/amino group metabolism